One subsystem of AGORA2 Helicobacter pylori Hp H 10, a genome-scale metabolic model of Helicobacter pylori Hp H 10, version 2.01: 18 reactions and 9 genes.
Reactions are grouped by the subsystem they have in other AGORA2 strains.

- Aldophosphamide + H+ + NADH <=> Alcophosphamide + NAD+ in the cytoplasm. alcophosphamide:NAD+ oxidoreductase, encoded by AYS21_RS02740.
- H2O + NAD+ + o-Formylbenzoic acid <=> 2 H+ + NADH + Phthalate in the cytoplasm. 2-carboxybenzaldehyde dehydrogenase, encoded by WP_000860895.1 or AYS21_RS06210.
- cis-3-Chloro-2-propene-1-ol + NAD+ <=> cis-3-Chloroallyl aldehyde + H+ + NADH in the cytoplasm. cis-3-Chloro-2-propene-1-ol:NAD+ oxidoreductase, encoded by AYS21_RS02740.
- 5-Deoxy-5-fluorocytidine + H2O + H+ <=> 5-Deoxy-5-fluorouridine + Ammonium in the cytoplasm. 5-deoxy-5-fluorocytidine aminohydrolase, encoded by AYS21_RS03640.
- formaldehyde + Mycothiol + NAD+ <=> H+ + NADH + S-Formylmycothiol in the cytoplasm. formaldehyde:NAD+ oxidoreductase (mycothiol-formylating), encoded by WP_000860895.1 or AYS21_RS06210.
- ATP + Guanidinoethyl methyl phosphate <=> ADP + H+ + N-Phosphoguanidinoethyl methyl phosphate in the cytoplasm. ATP:guanidinoethyyl-methyl-phosphate phosphotransferase, encoded by AYS21_RS02535.
- Chloral Hydrate + H+ + NADH => Trichloroethanol + H2O + NAD+ in the cytoplasm. Trichloroethanol:NAD+ Oxidoreductase (EC 1.1.1.1), encoded by AYS21_RS02740.
- 2-Hydroxy-4-hydroxymethyl-benzaldehyde + H2O + NAD+ <=> 4-Hydroxymethylsalicylate + 2 H+ + NADH in the cytoplasm. 4-Hydroxymethylsalicylaldehyde: NAD+ Oxidoreductase, encoded by WP_000860895.1 or AYS21_RS06210.
- 1-Hydroxy-2-naphthaldehyde + H2O + NAD+ <=> 1-Hydroxy-2-naphthoate + 2 H+ + NADH in the cytoplasm. 1-Hydroxy-2-naphthaldehyde: NAD+ Oxidoreductase, encoded by WP_000860895.1 or AYS21_RS06210.
- 4-Hydroxy-5-phenyltetrahydro-1,3-oxazin-2-one + NAD+ <=> 5-Phenyl-1,3-oxazinane-2,4-dione + H+ + NADH in the cytoplasm. 4-hydroxy-5-phenyltetrahydro-1,3-oxazin-2-one:NAD+ oxidoreductase, encoded by AYS21_RS02740.
- ATP + Deoxy-5-methylcytidylate <=> 5-Methyldeoxycytidine diphosphate + ADP in the cytoplasm. ATP:5-methyldeoxycytidine-5-phosphate phosphotransferase, encoded by WP_001148063.1.
- H2O + 2-Hydroxy-3-methylbenzaldehyde + NAD+ <=> 3-Methylsalicylate + 2 H+ + NADH in the cytoplasm. 3-Methylsalicylaldehyde: NAD+ Oxidoreductase, encoded by WP_000860895.1 or AYS21_RS06210.
- 1-Naphthaldehyde + H2O + NAD+ <=> alpha-Naphthoic acid + 2 H+ + NADH in the cytoplasm. 1-Naphthaldehyde: NAD+ Oxidoreductase, encoded by AYS21_RS06210 or WP_000860895.1.
- 2-Naphthaldehyde + H2O + NAD+ <=> beta-Naphthoic acid + 2 H+ + NADH in the cytoplasm. 2-Naphthaldehyde: NAD+ Oxidoreductase, encoded by WP_000860895.1 or AYS21_RS06210.
- 2-Phenyl-1,3-propanediol monocarbamate + NAD+ <=> 3-Carbamoyl-2-phenylpropionaldehyde + H+ + NADH in the cytoplasm. 2-phenyl-1,3-propanediol monocarbamate:NAD+ oxidoreductase, encoded by AYS21_RS02740.
- NAD+ + trans-3-Chloro-2-propene-1-ol <=> H+ + NADH + trans-3-Chloroallyl aldehyde in the cytoplasm. trans-3-Chloro-2-propene-1-ol:NAD+ oxidoreductase, encoded by AYS21_RS02740.
- 6-Thioinosine 5-monophosphate + H2O + NAD+ <=> 6-Thioxanthine 5-monophosphate + H+ + NADH in the cytoplasm. 6-thioinosine 5-monophosphate:NAD+ oxidoreductase, encoded by WP_001221688.1.
- ATP + Viomycin <=> ADP + H+ + O-Phosphoviomycin in the cytoplasm. ATP:viomycin O-phosphotransferase, encoded by AYS21_RS04245 or WP_001279225.1.

Subsystem: Xenobiotics metabolism